One subsystem of AGORA 1.03 Roseburia inulinivorans DSM 16841, a genome-scale metabolic model of Roseburia inulinivorans DSM 16841: 18 reactions and 2 genes.

- L-alanyl-L-aspartate + H2O <-> L-alanine + L-aspartate(1-) in the cytosol. Hydrolysis of L-alanyl-L-aspartate, encoded by 622312.4.peg.1855 or 622312.4.peg.1910.
- L-alanyl-L-glutamine + H2O <-> L-alanine + L-glutamine in the cytosol. Hydrolysis of L-alanyl-L-glutamine, encoded by 622312.4.peg.1855 or 622312.4.peg.1910.
- L-alanyl-L-glutamate + H2O <-> L-alanine + L-glutamate(1-) in the cytosol. Hydrolysis of L-alanyl-L-glutamate, encoded by 622312.4.peg.1855 or 622312.4.peg.1910.
- L-alanylglycine + H2O <-> L-alanine + Glycine in the cytosol. Hydrolysis of L-alanylglycine, encoded by 622312.4.peg.1855 or 622312.4.peg.1910.
- L-alanyl-L-histidine + H2O <-> L-alanine + L-histidine in the cytosol. Hydrolysis of L-alanyl-L-histidine, encoded by 622312.4.peg.1855 or 622312.4.peg.1910.
- L-alanyl-L-leucine + H2O <-> L-alanine + L-leucine in the cytosol. Hydrolysis of L-alanyl-L-leucine, encoded by 622312.4.peg.1855 or 622312.4.peg.1910.
- L-alanyl-L-threonine + H2O <-> L-alanine + L-threonine in the cytosol. Hydrolysis of L-alanyl-L-threonine, encoded by 622312.4.peg.1855 or 622312.4.peg.1910.
- H2O + L-methionyl-L-alanine <-> L-alanine + L-methionine in the cytosol. Hydrolysis of L-methionyl-L-alanine, encoded by 622312.4.peg.1855 or 622312.4.peg.1910.
- Glycyl-L-methionine + H2O <-> Glycine + L-methionine in the cytosol. Hydrolysis of Glycyl-L-methionine, encoded by 622312.4.peg.1855 or 622312.4.peg.1910.
- Glycyl-L-asparagine + H2O <-> L-asparagine + Glycine in the cytosol. Hydrolysis of Glycyl-L-asparagine, encoded by 622312.4.peg.1855 or 622312.4.peg.1910.
- Glycyl-L-aspartate + H2O <-> L-aspartate(1-) + Glycine in the cytosol. Hydrolysis of Glycyl-L-aspartate, encoded by 622312.4.peg.1855 or 622312.4.peg.1910.
- Glycyl-L-glutamine + H2O <-> L-glutamine + Glycine in the cytosol. Hydrolysis of Glycyl-L-glutamine, encoded by 622312.4.peg.1855 or 622312.4.peg.1910.
- Glycyl-L-glutamate + H2O <-> L-glutamate(1-) + Glycine in the cytosol. Hydrolysis of Glycyl-L-glutamate, encoded by 622312.4.peg.1855 or 622312.4.peg.1910.
- Glycylleucine + H2O <-> Glycine + L-leucine in the cytosol. Hydrolysis of Glycylleucine (EC 3.4.11.2), encoded by 622312.4.peg.1855 or 622312.4.peg.1910.
- Glycylphenylalanine + H2O <-> Glycine + L-phenylalanine in the cytosol. Hydrolysis of Glycylphenylalanine (EC 3.4.11.2, 3.4.13), encoded by 622312.4.peg.1855 or 622312.4.peg.1910.
- Glycylproline + H2O <-> Glycine + L-proline in the cytosol. Hydrolysis of Prolylglycine (EC 3.4.13.18), encoded by 622312.4.peg.1855 or 622312.4.peg.1910.
- Glycyl-L-tyrosine + H2O <-> Glycine + L-tyrosine in the cytosol. Hydrolysis of Glycyl-L-tyrosine, encoded by 622312.4.peg.1855 or 622312.4.peg.1910.
- Gly-Cys + H2O -> L-cysteine + Glycine in the cytosol. Gly-Cys aminopeptidase, encoded by 622312.4.peg.1855 or 622312.4.peg.1910.

Genes: 622312.4.peg.1855, 622312.4.peg.1910

Subsystem: Peptide metabolism